A KEGG organism pathway
Organism: Glutamicibacter nicotianae (Prokaryotes > Bacteria > Actinomycetota > Glutamicibacter) (part 2 of 7)
The steps and any description are KEGG's general ones. This genome's genes are matched to them by orthology.

Reaction sequence 13:
(5) UDP-N-acetyl-alpha-D-glucosamine <=> UDP-N-acetyl-3-(1-carboxyvinyl)-D-glucosamine. Phosphoenolpyruvate + UDP-N-acetyl-alpha-D-glucosamine <=> UDP-N-acetyl-3-(1-carboxyvinyl)-D-glucosamine + Orthophosphate (R00660, EC 2.5.1.7). Catalysed by UDP-N-acetylglucosamine 1-carboxyvinyltransferase: murA (QQS42_07320).
(6) UDP-N-acetyl-3-(1-carboxyvinyl)-D-glucosamine <=> UDP-N-acetylmuramate. UDP-N-acetylmuramate + NAD+ <=> UDP-N-acetyl-3-(1-carboxyvinyl)-D-glucosamine + NADH + H+ (R03191, EC 1.3.1.98). Catalysed by UDP-N-acetylmuramate dehydrogenase: QQS42_12035. Alternatively: UDP-N-acetylmuramate + NADP+ <=> UDP-N-acetyl-3-(1-carboxyvinyl)-D-glucosamine + NADPH + H+ (R03192, EC 1.3.1.98). Catalysed by UDP-N-acetylmuramate dehydrogenase: QQS42_12035.

Reaction sequence 14 (genes listed for only part of it):
(1) Phosphoenolpyruvate + D-Erythrose 4-phosphate <=> 2-Dehydro-3-deoxy-D-arabino-heptonate 7-phosphate. Phosphoenolpyruvate + D-Erythrose 4-phosphate + H2O <=> 2-Dehydro-3-deoxy-D-arabino-heptonate 7-phosphate + Orthophosphate (R01826, EC 2.5.1.54). Catalysed by 3-deoxy-7-phosphoheptulonate synthase: QQS42_06010.
(2) 2-Dehydro-3-deoxy-D-arabino-heptonate 7-phosphate <=> 3-Dehydroquinate. 2-Dehydro-3-deoxy-D-arabino-heptonate 7-phosphate <=> 3-Dehydroquinate + Orthophosphate (R03083, EC 4.2.3.4). Catalysed by 3-dehydroquinate synthase: aroB (QQS42_08675).
(3) 3-Dehydroquinate <=> 3-Dehydroshikimate. 3-Dehydroquinate <=> 3-Dehydroshikimate + H2O (R03084, EC 4.2.1.10). Catalysed by 3-dehydroquinate dehydratase II: aroQ (QQS42_12675).
(4) 3-Dehydroshikimate <=> Shikimate. Reaction R02413. No gene is listed for this step.
(5) Shikimate <=> Shikimate 3-phosphate. ATP + Shikimate <=> ADP + Shikimate 3-phosphate (R02412, EC 2.7.1.71). Catalysed by shikimate kinase: QQS42_08680.
(6) Shikimate 3-phosphate <=> 5-O-(1-Carboxyvinyl)-3-phosphoshikimate. Phosphoenolpyruvate + Shikimate 3-phosphate <=> Orthophosphate + 5-O-(1-Carboxyvinyl)-3-phosphoshikimate (R03460, EC 2.5.1.19). Catalysed by 3-phosphoshikimate 1-carboxyvinyltransferase: aroA (QQS42_06130).
(7) 5-O-(1-Carboxyvinyl)-3-phosphoshikimate <=> Chorismate. 5-O-(1-Carboxyvinyl)-3-phosphoshikimate <=> Chorismate + Orthophosphate (R01714, EC 4.2.3.5). Catalysed by chorismate synthase: aroC (QQS42_08685).

Reaction sequence 15:
(1) L-Glutamate <=> N-Acetyl-L-glutamate. Acetyl-CoA + L-Glutamate <=> CoA + N-Acetyl-L-glutamate (R00259, EC 2.3.1.1). Catalysed by amino-acid N-acetyltransferase: QQS42_00510; glutamate N-acetyltransferase / amino-acid N-acetyltransferase: argJ (QQS42_05700).
(2) N-Acetyl-L-glutamate <=> N-Acetyl-L-glutamate 5-phosphate. ATP + N-Acetyl-L-glutamate <=> ADP + N-Acetyl-L-glutamate 5-phosphate (R02649, EC 2.7.2.8). Catalysed by acetylglutamate kinase: argB (QQS42_05705).
(3) N-Acetyl-L-glutamate 5-phosphate <=> N-Acetyl-L-glutamate 5-semialdehyde. N-Acetyl-L-glutamate 5-semialdehyde + Orthophosphate + NADP+ <=> N-Acetyl-L-glutamate 5-phosphate + NADPH + H+ (R03443, EC 1.2.1.38). Catalysed by N-acetyl-gamma-glutamyl-phosphate reductase: argC (QQS42_05695).
(4) N-Acetyl-L-glutamate 5-semialdehyde <=> N-Acetylornithine. N-Acetylornithine + 2-Oxoglutarate <=> N-Acetyl-L-glutamate 5-semialdehyde + L-Glutamate (R02283, EC 2.6.1.11). Catalysed by acetylornithine/N-succinyldiaminopimelate aminotransferase: QQS42_05710.
(5) N-Acetylornithine <=> L-Ornithine. N-Acetylornithine + H2O <=> Acetate + L-Ornithine (R00669, EC 3.5.1.16). Catalysed by acetylornithine deacetylase: argE (QQS42_07815), QQS42_16660. Alternatively: N-Acetylornithine + L-Glutamate <=> L-Ornithine + N-Acetyl-L-glutamate (R02282, EC 2.3.1.35). Catalysed by glutamate N-acetyltransferase / amino-acid N-acetyltransferase: argJ.

Reaction sequence 16:
(1) L-Aspartate <=> 4-Phospho-L-aspartate. Reaction R00480 (QQS42_01620), as in step 1 of reaction sequence 7.
(2) 4-Phospho-L-aspartate <=> L-Aspartate 4-semialdehyde. Reaction R02291 (asd), as in step 2 of reaction sequence 7.
(3) L-Aspartate 4-semialdehyde <=> L-Homoserine. L-Homoserine + NAD+ <=> L-Aspartate 4-semialdehyde + NADH + H+ (R01773, EC 1.1.1.3). Catalysed by homoserine dehydrogenase: QQS42_06260. Alternatively: L-Homoserine + NADP+ <=> L-Aspartate 4-semialdehyde + NADPH + H+ (R01775, EC 1.1.1.3). Catalysed by homoserine dehydrogenase: QQS42_06260.
(4) L-Homoserine <=> O-Phospho-L-homoserine. ATP + L-Homoserine <=> ADP + O-Phospho-L-homoserine (R01771, EC 2.7.1.39). Catalysed by homoserine kinase: thrB (QQS42_06270).
(5) O-Phospho-L-homoserine <=> L-Threonine. O-Phospho-L-homoserine + H2O <=> L-Threonine + Orthophosphate (R01466, EC 4.2.3.1). Catalysed by threonine synthase: thrC (QQS42_06265).

Reaction sequence 17:
(1) UDP <=> dUDP. Reaction R02018 (nrdE, nrdF), as in step 7 of reaction sequence 10.
(2) dUDP <=> dUTP. Reaction R02331 (ndk), as in step 8 of reaction sequence 10.
(3) dUTP <=> dUMP. dUTP + H2O <=> dUMP + Diphosphate (R02100, EC 3.6.1.23). Catalysed by dUTP diphosphatase: dut (QQS42_10430).
(4) dUMP <=> dTMP. dUMP + 5,10-Methylenetetrahydrofolate <=> Dihydrofolate + dTMP (R02101, EC 2.1.1.45). Catalysed by thymidylate synthase: QQS42_12010.
(5) dTMP <=> dTDP. ATP + dTMP <=> ADP + dTDP (R02094, EC 2.7.4.9). Catalysed by dTMP kinase: QQS42_01735, tmk (QQS42_02790).
(6) dTDP <=> dTTP. ATP + dTDP <=> ADP + dTTP (R02093, EC 2.7.4.6). Catalysed by nucleoside-diphosphate kinase: ndk.

Reaction sequence 18:
(1) Betaine <=> N,N-Dimethylglycine. Betaine + NADH + H+ + Oxygen <=> N,N-Dimethylglycine + NAD+ + Formaldehyde + H2O (R13016, EC 1.14.13.251). Catalysed by glycine betaine monooxygenase A: QQS42_16120; glycine betaine monooxygenase B: QQS42_16125.
(2) N,N-Dimethylglycine <=> Sarcosine. N,N-Dimethylglycine + Tetrahydrofolate + Oxygen <=> Sarcosine + 5,10-Methylenetetrahydrofolate + Hydrogen peroxide (R01564, EC 1.5.3.10). Catalysed by dimethylglycine oxidase: QQS42_16130.
(3) Sarcosine <=> Glycine. Sarcosine + H2O + Oxygen <=> Glycine + Formaldehyde + Hydrogen peroxide (R00610, EC 1.5.3.1). Catalysed by sarcosine oxidase: QQS42_15030; sarcosine oxidase, subunit alpha: QQS42_13755; sarcosine oxidase, subunit beta: QQS42_13765; sarcosine oxidase, subunit delta: QQS42_13760; sarcosine oxidase, subunit gamma: soxG (QQS42_13750). Alternatively: Sarcosine + Tetrahydrofolate + Oxygen <=> Glycine + 5,10-Methylenetetrahydrofolate + Hydrogen peroxide (R12967, EC 1.5.3.24). Catalysed by sarcosine oxidase, subunit alpha: QQS42_13755; sarcosine oxidase, subunit beta: QQS42_13765; sarcosine oxidase, subunit delta: QQS42_13760; sarcosine oxidase, subunit gamma: soxG.
(4) Glycine <=> L-Serine. 5,10-Methylenetetrahydrofolate + Glycine + H2O <=> Tetrahydrofolate + L-Serine (R00945, EC 2.1.2.1). Catalysed by glycine hydroxymethyltransferase: glyA (QQS42_13230), glyA (QQS42_13770).
(5) L-Serine <=> Pyruvate. L-Serine <=> Pyruvate + Ammonia (R00220, EC 4.3.1.17, 4.3.1.19). Catalysed by L-serine dehydratase: QQS42_13225; threonine dehydratase: ilvA (QQS42_04035).

Reaction sequence 19 (genes listed for only part of it):
(1) AMP <=> IMP. Reaction R00181. No gene is listed for this step.
(2) IMP <=> Inosine. IMP + H2O <=> Inosine + Orthophosphate (R01126, EC 3.1.3.5). Catalysed by 5'-nucleotidase: QQS42_01465; 5'-nucleotidase: QQS42_01045.
(3) From the substrate of step 1: AMP <=> Adenosine. AMP + H2O <=> Adenosine + Orthophosphate (R00183, EC 3.1.3.5). Catalysed by 5'-nucleotidase: QQS42_01465; 5'-nucleotidase: QQS42_01045.
(4) Adenosine <=> Inosine. Adenosine + H2O <=> Inosine + Ammonia (R01560, EC 3.5.4.4). Catalysed by adenosine deaminase: QQS42_03970; purine-nucleoside/S-methyl-5'-thioadenosine phosphorylase / adenosine deaminase: QQS42_10655.
(5) Inosine <=> Hypoxanthine. Inosine + Orthophosphate <=> Hypoxanthine + alpha-D-Ribose 1-phosphate (R01863, EC 2.4.2.1). Catalysed by purine-nucleoside phosphorylase: QQS42_04330; purine-nucleoside/S-methyl-5'-thioadenosine phosphorylase / adenosine deaminase: QQS42_10655.
(6) Hypoxanthine <=> Xanthine. Hypoxanthine + NAD+ + H2O <=> Xanthine + NADH + H+ (R01768, EC 1.17.1.4). Catalysed by xanthine dehydrogenase small subunit: QQS42_14755; xanthine dehydrogenase large subunit: xdhB (QQS42_14750).
(7) Xanthine <=> Urate. Xanthine + NAD+ + H2O <=> Urate + NADH + H+ (R02103, EC 1.17.1.4). Catalysed by xanthine dehydrogenase small subunit: QQS42_14755; xanthine dehydrogenase large subunit: xdhB.

Reaction sequence 20 (genes listed for only part of it):
(1) Oxaloacetate + Propanoyl-CoA <=> 2-Methylcitrate. Reaction R00931. No gene is listed for this step.
(2) 2-Methylcitrate <=> 2-Methyl-trans-aconitate. Reaction R11263. No gene is listed for this step.
(3) 2-Methyl-trans-aconitate <=> (Z)-But-2-ene-1,2,3-tricarboxylate. Reaction R11264. No gene is listed for this step.
* Alternative to steps 2-3: 2-Methylcitrate <=> (Z)-But-2-ene-1,2,3-tricarboxylate. 2-Methylcitrate <=> (Z)-But-2-ene-1,2,3-tricarboxylate + H2O (R04424, EC 4.2.1.79). Catalysed by 2-methylcitrate dehydratase: QQS42_05850.
(4) (Z)-But-2-ene-1,2,3-tricarboxylate <=> (2S,3R)-3-Hydroxybutane-1,2,3-tricarboxylate. (2S,3R)-3-Hydroxybutane-1,2,3-tricarboxylate <=> (Z)-But-2-ene-1,2,3-tricarboxylate + H2O (R04425, EC 4.2.1.99). Catalysed by aconitate hydratase A / 2-methylisocitrate dehydratase: acnA.
(5) (2S,3R)-3-Hydroxybutane-1,2,3-tricarboxylate <=> Succinate. (2S,3R)-3-Hydroxybutane-1,2,3-tricarboxylate <=> Pyruvate + Succinate (R00409, EC 4.1.3.30). Catalysed by isocitrate/methylisocitrate lyase: aceA (QQS42_01725); methylisocitrate lyase: prpB (QQS42_05845).
(6) Succinate <=> Fumarate. Reaction R02164 (sdhA, QQS42_09030, QQS42_03890, sdhC, QQS42_03900), as in step 8 of reaction sequence 1.
(7) Fumarate <=> (S)-Malate. Reaction R01082 (QQS42_12930, QQS42_04095), as in step 9 of reaction sequence 1.
(8) (S)-Malate <=> Oxaloacetate. Reaction R00361 (QQS42_06990), as in step 10 of reaction sequence 1.

Reaction sequence 21:
(1) IMP <=> Xanthosine 5'-phosphate. IMP + NAD+ + H2O <=> Xanthosine 5'-phosphate + NADH + H+ (R01130, EC 1.1.1.205). Catalysed by IMP dehydrogenase: QQS42_11545, guaB (QQS42_11560).
(2) Xanthosine 5'-phosphate <=> GMP. ATP + Xanthosine 5'-phosphate + Ammonia <=> AMP + Diphosphate + GMP (R01230, EC 6.3.5.2). Catalysed by GMP synthase (glutamine-hydrolysing): guaA (QQS42_11520). Alternatively: ATP + Xanthosine 5'-phosphate + L-Glutamine + H2O <=> AMP + Diphosphate + GMP + L-Glutamate (R01231, EC 6.3.5.2). Catalysed by GMP synthase (glutamine-hydrolysing): guaA.
(3) GMP <=> GDP. ATP + GMP <=> ADP + GDP (R00332, EC 2.7.4.8). Catalysed by guanylate kinase: gmk (QQS42_08610).
(4) GDP <=> GTP. ATP + GDP <=> ADP + GTP (R00330, EC 2.7.4.6). Catalysed by nucleoside-diphosphate kinase: ndk.

Reaction sequence 22:
(1) UMP <=> UDP. ATP + UMP <=> ADP + UDP (R00158, EC 2.7.4.22). Catalysed by uridylate kinase: pyrH (QQS42_04945).
(2) UDP <=> UTP. ATP + UDP <=> ADP + UTP (R00156, EC 2.7.4.6). Catalysed by nucleoside-diphosphate kinase: ndk.
(3) UTP <=> CTP. ATP + UTP + Ammonia <=> ADP + Orthophosphate + CTP (R00571, EC 6.3.4.2). Catalysed by CTP synthase: QQS42_05810. Alternatively: ATP + UTP + L-Glutamine + H2O <=> ADP + Orthophosphate + CTP + L-Glutamate (R00573, EC 6.3.4.2). Catalysed by CTP synthase: QQS42_05810.
(4) CTP <=> CDP. ATP + CDP <=> ADP + CTP (R00570, EC 2.7.4.6). Catalysed by nucleoside-diphosphate kinase: ndk.

Reaction sequence 23:
(1) Pantothenate <=> D-4'-Phosphopantothenate. ATP + Pantothenate <=> ADP + D-4'-Phosphopantothenate (R03018, EC 2.7.1.33). Catalysed by type I pantothenate kinase: coaA (QQS42_11640).
(2) D-4'-Phosphopantothenate <=> (R)-4'-Phosphopantothenoyl-L-cysteine. CTP + D-4'-Phosphopantothenate + L-Cysteine <=> CMP + Diphosphate + (R)-4'-Phosphopantothenoyl-L-cysteine (R04231, EC 6.3.2.5). Catalysed by phosphopantothenoylcysteine decarboxylase / phosphopantothenate---cysteine ligase: coaBC (QQS42_08600).
(3) (R)-4'-Phosphopantothenoyl-L-cysteine <=> Pantetheine 4'-phosphate. (R)-4'-Phosphopantothenoyl-L-cysteine <=> Pantetheine 4'-phosphate + CO2 (R03269, EC 4.1.1.36). Catalysed by phosphopantothenoylcysteine decarboxylase / phosphopantothenate---cysteine ligase: coaBC.
(4) Pantetheine 4'-phosphate <=> Dephospho-CoA. ATP + Pantetheine 4'-phosphate <=> Diphosphate + Dephospho-CoA (R03035, EC 2.7.7.3). Catalysed by pantetheine-phosphate adenylyltransferase: coaD (QQS42_07375).
(5) Dephospho-CoA <=> CoA. ATP + Dephospho-CoA <=> ADP + CoA (R00130, EC 2.7.1.24). Catalysed by dephospho-CoA kinase: coaE (QQS42_09995).

Reaction sequence 24:
(1) Pimeloyl-[acyl-carrier protein] <=> 8-Amino-7-oxononanoate. Pimeloyl-[acyl-carrier protein] + L-Alanine <=> 8-Amino-7-oxononanoate + Acyl-carrier protein + CO2 (R10124, EC 2.3.1.47). Catalysed by 8-amino-7-oxononanoate synthase: QQS42_04835.
(2) New starting compound: Pimeloyl-CoA <=> 8-Amino-7-oxononanoate. Pimeloyl-CoA + L-Alanine <=> 8-Amino-7-oxononanoate + CoA + CO2 (R03210, EC 2.3.1.47). Catalysed by 8-amino-7-oxononanoate synthase: QQS42_04835.
(3) 8-Amino-7-oxononanoate <=> 7,8-Diaminononanoate. S-Adenosyl-L-methionine + 8-Amino-7-oxononanoate <=> S-Adenosyl-4-methylthio-2-oxobutanoate + 7,8-Diaminononanoate (R03231, EC 2.6.1.62). Catalysed by adenosylmethionine---8-amino-7-oxononanoate aminotransferase: bioA (QQS42_04840).
(4) 7,8-Diaminononanoate <=> Dethiobiotin. ATP + 7,8-Diaminononanoate + CO2 <=> ADP + Orthophosphate + Dethiobiotin (R03182, EC 6.3.3.3). Catalysed by dethiobiotin synthetase: bioD (QQS42_04825).
(5) Dethiobiotin <=> Biotin. Dethiobiotin + Sulfur donor + 2 S-Adenosyl-L-methionine + 2 e- + 2 H+ <=> Biotin + 2 L-Methionine + 2 5'-Deoxyadenosine (R01078, EC 2.8.1.6). Catalysed by biotin synthase: bioB (QQS42_04845).

Reaction sequence 25:
(1) IMP <=> N6-(1,2-Dicarboxyethyl)-AMP. GTP + IMP + L-Aspartate <=> GDP + Orthophosphate + N6-(1,2-Dicarboxyethyl)-AMP (R01135, EC 6.3.4.4). Catalysed by adenylosuccinate synthase: QQS42_01140.
(2) N6-(1,2-Dicarboxyethyl)-AMP <=> AMP. N6-(1,2-Dicarboxyethyl)-AMP <=> Fumarate + AMP (R01083, EC 4.3.2.2). Catalysed by adenylosuccinate lyase: purB.
(3) AMP <=> ADP. ATP + AMP <=> 2 ADP (R00127, EC 2.7.4.3). Catalysed by adenylate kinase: QQS42_11730.
(4) ADP <=> ATP. ATP + NDP <=> ADP + Nucleoside triphosphate (R00331, EC 2.7.4.6). Catalysed by nucleoside-diphosphate kinase: ndk.

Reaction sequence 26:
(1) Tetrahydrofolate <=> 5,10-Methylenetetrahydrofolate. Reaction R00945 (glyA), as in step 4 of reaction sequence 18.
(2) 5,10-Methylenetetrahydrofolate <=> 5,10-Methenyltetrahydrofolate. 5,10-Methylenetetrahydrofolate + NADP+ <=> 5,10-Methenyltetrahydrofolate + NADPH (R01220, EC 1.5.1.5). Catalysed by methylenetetrahydrofolate dehydrogenase (NADP+) / methenyltetrahydrofolate cyclohydrolase: QQS42_03830, QQS42_16150.
(3) 5,10-Methenyltetrahydrofolate <=> 10-Formyltetrahydrofolate. 5,10-Methenyltetrahydrofolate + H2O <=> 10-Formyltetrahydrofolate + H+ (R01655, EC 3.5.4.9). Catalysed by methylenetetrahydrofolate dehydrogenase (NADP+) / methenyltetrahydrofolate cyclohydrolase: QQS42_03830, QQS42_16150; methenyltetrahydrofolate cyclohydrolase: QQS42_16155.
(4) 10-Formyltetrahydrofolate <=> Tetrahydrofolate. Tetrahydrofolate + Formate + ATP <=> ADP + Orthophosphate + 10-Formyltetrahydrofolate (R00943, EC 6.3.4.3). Catalysed by formate--tetrahydrofolate ligase: QQS42_03460.

Reaction sequence 27 (genes listed for only part of it):
(1) L-Histidine <=> Urocanate. L-Histidine <=> Urocanate + Ammonia (R01168, EC 4.3.1.3). Catalysed by histidine ammonia-lyase: hutH (QQS42_13905).
(2) Urocanate <=> 4-Imidazolone-5-propanoate. 4-Imidazolone-5-propanoate <=> Urocanate + H2O (R02914, EC 4.2.1.49). Catalysed by urocanate hydratase: QQS42_13885.
(3) 4-Imidazolone-5-propanoate <=> N-Formimino-L-glutamate. 4-Imidazolone-5-propanoate + H2O <=> N-Formimino-L-glutamate (R02288, EC 3.5.2.7). Catalysed by imidazolonepropionase: hutI (QQS42_04655).
(4) N-Formimino-L-glutamate <=> N-Formyl-L-glutamate. Reaction R02286. No gene is listed for this step.
(5) N-Formyl-L-glutamate <=> L-Glutamate. Reaction R00525. No gene is listed for this step.
* Alternative to steps 4-5: N-Formimino-L-glutamate <=> L-Glutamate. N-Formimino-L-glutamate + H2O <=> L-Glutamate + Formamide (R02285, EC 3.5.3.8). Catalysed by formiminoglutamase: hutG (QQS42_13990).

Reaction sequence 28:
(1) Choline <=> Betaine aldehyde. Choline + Oxygen <=> Betaine aldehyde + Hydrogen peroxide (R01022, EC 1.1.3.17). Catalysed by choline oxidase: QQS42_03925.
(2) Betaine aldehyde <=> Betaine. Betaine aldehyde + NAD+ + H2O <=> Betaine + NADH + 2 H+ (R02565, EC 1.2.1.8). Catalysed by betaine-aldehyde dehydrogenase: QQS42_03920, QQS42_13185. Alternatively: Betaine aldehyde + NADP+ + H2O <=> Betaine + NADPH + 2 H+ (R02566, EC 1.2.1.8). Catalysed by betaine-aldehyde dehydrogenase: QQS42_03920, QQS42_13185. Alternatively: Betaine aldehyde + Oxygen + H2O <=> Betaine + Hydrogen peroxide (R08211, EC 1.1.3.17). Catalysed by choline oxidase: QQS42_03925.

Reaction sequence 29:
(1) Glycine + Lipoylprotein <=> [Protein]-S8-aminomethyldihydrolipoyllysine + CO2 (R03425, EC 1.4.4.2). Catalysed by glycine cleavage system P protein (glycine dehydrogenase): gcvP (QQS42_13245).
(2) [Protein]-S8-aminomethyldihydrolipoyllysine + Tetrahydrofolate <=> Dihydrolipoylprotein + 5,10-Methylenetetrahydrofolate + Ammonia (R04125, EC 2.1.2.10). Catalysed by glycine cleavage system T protein (aminomethyltransferase): gcvT (QQS42_13240).
(3) Dihydrolipoylprotein <=> Lipoylprotein. Dihydrolipoylprotein + NAD+ <=> Lipoylprotein + NADH + H+ (R03815, EC 1.8.1.4). Catalysed by dihydrolipoyl dehydrogenase: lpdA.
(4) From the substrate of step 2: Glycine + Tetrahydrofolate <=> Ammonia + 5,10-Methylenetetrahydrofolate. Glycine + Tetrahydrofolate + NAD+ <=> 5,10-Methylenetetrahydrofolate + Ammonia + CO2 + NADH + H+ (R01221, EC 1.4.1.27). Catalysed by glycine cleavage system P protein (glycine dehydrogenase): gcvP; dihydrolipoyl dehydrogenase: lpdA; glycine cleavage system T protein (aminomethyltransferase): gcvT; glycine cleavage system H protein: gcvH (QQS42_13235).

Reaction sequence 30:
(1) D-Galactose <=> alpha-D-Galactose (R10619, EC 5.1.3.3). Catalysed by aldose 1-epimerase: QQS42_16975.
(2) alpha-D-Galactose <=> alpha-D-Galactose 1-phosphate. ATP + alpha-D-Galactose <=> ADP + alpha-D-Galactose 1-phosphate (R01092, EC 2.7.1.6). Catalysed by galactokinase: galK (QQS42_16965).
(3) alpha-D-Galactose 1-phosphate + UDP-glucose <=> UDP-alpha-D-galactose + D-Glucose 1-phosphate. UDP-glucose + alpha-D-Galactose 1-phosphate <=> D-Glucose 1-phosphate + UDP-alpha-D-galactose (R00955, EC 2.7.7.12). Catalysed by UDPglucose--hexose-1-phosphate uridylyltransferase: galT (QQS42_16970).
(4) UDP-alpha-D-galactose <=> UDP-glucose. UDP-glucose <=> UDP-alpha-D-galactose (R00291, EC 5.1.3.2). Catalysed by UDP-glucose 4-epimerase: galE (QQS42_07260), galE (QQS42_16960).

Reaction sequence 31:
(1) 3-Methyl-2-oxobutanoic acid + Acetyl-CoA <=> alpha-Isopropylmalate. alpha-Isopropylmalate + CoA <=> Acetyl-CoA + 3-Methyl-2-oxobutanoic acid + H2O (R01213, EC 2.3.3.13). Catalysed by 2-isopropylmalate synthase: leuA (QQS42_08445).
(2) alpha-Isopropylmalate => (2R,3S)-3-Isopropylmalate. alpha-Isopropylmalate <=> 2-Isopropylmaleate + H2O (R03968, EC 4.2.1.33). Catalysed by 3-isopropylmalate/(R)-2-methylmalate dehydratase large subunit: leuC (QQS42_07310); 3-isopropylmalate/(R)-2-methylmalate dehydratase small subunit: leuD (QQS42_07315). Then: (2R,3S)-3-Isopropylmalate <=> 2-Isopropylmaleate + H2O (R04001, EC 4.2.1.33). Catalysed by 3-isopropylmalate/(R)-2-methylmalate dehydratase large subunit: leuC; 3-isopropylmalate/(R)-2-methylmalate dehydratase small subunit: leuD.
(3) (2R,3S)-3-Isopropylmalate <=> 4-Methyl-2-oxopentanoate. (2R,3S)-3-Isopropylmalate + NAD+ <=> (2S)-2-Isopropyl-3-oxosuccinate + NADH + H+ (R04426, EC 1.1.1.85). Catalysed by 3-isopropylmalate dehydrogenase: QQS42_07250. Then: 4-Methyl-2-oxopentanoate + CO2 <=> (2S)-2-Isopropyl-3-oxosuccinate (R01652). Non-enzymatic.

Reaction sequence 32:
(1) Octanoyl-[acp] <=> [Lipoyl-carrier protein E2]-N6-octanoyl-L-lysine. Octanoyl-[acp] + Lipoyl-carrier protein E2 <=> [Lipoyl-carrier protein E2]-N6-octanoyl-L-lysine + Acyl-carrier protein (R12427, EC 2.3.1.181). Catalysed by lipoyl(octanoyl) transferase: lipB (QQS42_10550).
(2) [Lipoyl-carrier protein E2]-N6-octanoyl-L-lysine <=> Enzyme N6-(dihydrolipoyl)lysine. [Lipoyl-carrier protein E2]-N6-octanoyl-L-lysine + [Fe-S] cluster scaffold protein carrying a [4Fe-4S]2+ cluster + 2 S-Adenosyl-L-methionine + 2 Reduced [2Fe-2S] ferredoxin + 8 H+ <=> Enzyme N6-(dihydrolipoyl)lysine + [Fe-S] cluster scaffold protein + 2 Hydrogen sulfide + 4 Fe2+ + 2 L-Methionine + 2 5'-Deoxyadenosine + 2 Oxidized [2Fe-2S] ferredoxin (R12423, EC 2.8.1.8). Catalysed by lipoyl synthase: lipA (QQS42_10555).
(3) From the substrate of step 1: Octanoyl-[acp] <=> [Glycine cleavage system H]-N6-octanoyl-L-lysine. Octanoyl-[acp] + Glycine cleavage system H <=> [Glycine cleavage system H]-N6-octanoyl-L-lysine + Acyl-carrier protein (R12428, EC 2.3.1.181). Catalysed by lipoyl(octanoyl) transferase: lipB.
(4) [Glycine cleavage system H]-N6-octanoyl-L-lysine <=> Dihydrolipoylprotein. [Glycine cleavage system H]-N6-octanoyl-L-lysine + [Fe-S] cluster scaffold protein carrying a [4Fe-4S]2+ cluster + 2 S-Adenosyl-L-methionine + 2 Reduced [2Fe-2S] ferredoxin + 8 H+ <=> Dihydrolipoylprotein + [Fe-S] cluster scaffold protein + 2 Hydrogen sulfide + 4 Fe2+ + 2 L-Methionine + 2 5'-Deoxyadenosine + 2 Oxidized [2Fe-2S] ferredoxin (R12424, EC 2.8.1.8). Catalysed by lipoyl synthase: lipA.

Reaction sequence 33:
(1) UDP-N-acetyl-alpha-D-glucosamine <=> UDP-2-acetamido-2,6-dideoxy-beta-L-arabino-hexos-4-ulose. UDP-N-acetyl-alpha-D-glucosamine <=> UDP-2-acetamido-2,6-dideoxy-beta-L-arabino-hexos-4-ulose + H2O (R09697, EC 4.2.1.115). Catalysed by UDP-N-acetylglucosamine 4,6-dehydratase: QQS42_06735.
(2) UDP-2-acetamido-2,6-dideoxy-beta-L-arabino-hexos-4-ulose <=> UDP-2-acetamido-2,6-dideoxy-beta-L-lyxo-4-hexulose (R12553, EC 1.1.1.367). Catalysed by UDP-2-acetamido-2,6-beta-L-arabino-hexul-4-ose reductase: QQS42_06740.
(3) UDP-2-acetamido-2,6-dideoxy-beta-L-lyxo-4-hexulose <=> UDP-2-acetamido-2,6-dideoxy-beta-L-talose. UDP-2-acetamido-2,6-dideoxy-beta-L-lyxo-4-hexulose + NADPH + H+ <=> UDP-2-acetamido-2,6-dideoxy-beta-L-talose + NADP+ (R12552, EC 1.1.1.367). Catalysed by UDP-2-acetamido-2,6-beta-L-arabino-hexul-4-ose reductase: QQS42_06740.
(4) UDP-2-acetamido-2,6-dideoxy-beta-L-talose <=> UDP-N-acetyl-beta-L-fucosamine (R10676, EC 5.1.3.28). Catalysed by UDP-N-acetyl-L-fucosamine synthase: wecB (QQS42_06745).

Reaction sequence 34:
(1) GMP <=> Guanosine. GMP + H2O <=> Guanosine + Orthophosphate (R01227, EC 3.1.3.5). Catalysed by 5'-nucleotidase: QQS42_01465; 5'-nucleotidase: QQS42_01045.
(2) Guanosine <=> Guanine. Guanosine + Orthophosphate <=> Guanine + alpha-D-Ribose 1-phosphate (R02147, EC 2.4.2.1). Catalysed by purine-nucleoside phosphorylase: QQS42_04330; purine-nucleoside/S-methyl-5'-thioadenosine phosphorylase / adenosine deaminase: QQS42_10655.
(3) Guanine <=> Xanthine. Guanine + H2O <=> Xanthine + Ammonia (R01676, EC 3.5.4.3). Catalysed by guanine deaminase: QQS42_10580, QQS42_14765.
(4) Xanthine <=> Urate. Reaction R02103 (QQS42_14755, xdhB), as in step 7 of reaction sequence 19.

Reaction sequence 35:
(1) 5-(2-Hydroxyethyl)-4-methylthiazole <=> 4-Methyl-5-(2-phosphooxyethyl)thiazole. ATP + 5-(2-Hydroxyethyl)-4-methylthiazole <=> ADP + 4-Methyl-5-(2-phosphooxyethyl)thiazole (R04448, EC 2.7.1.50). Catalysed by hydroxyethylthiazole kinase: thiM (QQS42_00255).
(2) New starting compound: 4-Amino-5-hydroxymethyl-2-methylpyrimidine <=> 4-Amino-2-methyl-5-(phosphooxymethyl)pyrimidine. ATP + 4-Amino-5-hydroxymethyl-2-methylpyrimidine <=> ADP + 4-Amino-2-methyl-5-(phosphooxymethyl)pyrimidine (R03471, EC 2.7.1.49). Catalysed by hydroxymethylpyrimidine kinase / phosphomethylpyrimidine kinase / thiamine-phosphate diphosphorylase: thiD (QQS42_00245).
(3) 4-Amino-2-methyl-5-(phosphooxymethyl)pyrimidine <=> 4-Amino-5-hydroxymethyl-2-methylpyrimidine diphosphate. ATP + 4-Amino-2-methyl-5-(phosphooxymethyl)pyrimidine <=> ADP + 4-Amino-5-hydroxymethyl-2-methylpyrimidine diphosphate (R04509, EC 2.7.4.7). Catalysed by hydroxymethylpyrimidine kinase / phosphomethylpyrimidine kinase / thiamine-phosphate diphosphorylase: thiD.
(4) 4-Amino-5-hydroxymethyl-2-methylpyrimidine diphosphate + 4-Methyl-5-(2-phosphooxyethyl)thiazole <=> Thiamin monophosphate. 4-Amino-5-hydroxymethyl-2-methylpyrimidine diphosphate + 4-Methyl-5-(2-phosphooxyethyl)thiazole <=> Diphosphate + Thiamin monophosphate (R03223, EC 2.5.1.3). Catalysed by thiamine-phosphate pyrophosphorylase: thiE (QQS42_00250); hydroxymethylpyrimidine kinase / phosphomethylpyrimidine kinase / thiamine-phosphate diphosphorylase: thiD.

Reaction sequence 36:
(1) 3-Phospho-D-glycerate <=> 3-Phosphonooxypyruvate. 3-Phospho-D-glycerate + NAD+ <=> 3-Phosphonooxypyruvate + NADH + H+ (R01513, EC 1.1.1.95). Catalysed by D-3-phosphoglycerate dehydrogenase / 2-oxoglutarate reductase: serA (QQS42_07210).
(2) 3-Phosphonooxypyruvate <=> O-Phospho-L-serine. O-Phospho-L-serine + 2-Oxoglutarate <=> 3-Phosphonooxypyruvate + L-Glutamate (R04173, EC 2.6.1.52). Catalysed by phosphoserine aminotransferase: serC (QQS42_03035).
(3) O-Phospho-L-serine <=> L-Serine. O-Phospho-L-serine + H2O <=> L-Serine + Orthophosphate (R00582, EC 3.1.3.3). Catalysed by phosphoserine phosphatase: serB (QQS42_08050).

Reaction sequence 37:
(1) Dimethylallyl diphosphate + Isopentenyl diphosphate <=> Geranyl diphosphate. Dimethylallyl diphosphate + Isopentenyl diphosphate <=> Diphosphate + Geranyl diphosphate (R01658, EC 2.5.1.1). Catalysed by geranylgeranyl diphosphate synthase, type I: QQS42_07050, QQS42_10735.
(2) Geranyl diphosphate + Isopentenyl diphosphate <=> trans,trans-Farnesyl diphosphate. Geranyl diphosphate + Isopentenyl diphosphate <=> Diphosphate + trans,trans-Farnesyl diphosphate (R02003, EC 2.5.1.10). Catalysed by geranylgeranyl diphosphate synthase, type I: QQS42_07050, QQS42_10735.
(3) trans,trans-Farnesyl diphosphate + Isopentenyl diphosphate <=> Geranylgeranyl diphosphate. trans,trans-Farnesyl diphosphate + Isopentenyl diphosphate <=> Diphosphate + Geranylgeranyl diphosphate (R02061, EC 2.5.1.29). Catalysed by geranylgeranyl diphosphate synthase, type I: QQS42_07050, QQS42_10735.

Reaction sequence 38:
(1) L-Glutamate <=> L-Glutamyl 5-phosphate. ATP + L-Glutamate <=> ADP + L-Glutamyl 5-phosphate (R00239, EC 2.7.2.11). Catalysed by glutamate 5-kinase: proB (QQS42_09145).
(2) L-Glutamyl 5-phosphate <=> L-Glutamate 5-semialdehyde. L-Glutamate 5-semialdehyde + Orthophosphate + NADP+ <=> L-Glutamyl 5-phosphate + NADPH + H+ (R03313, EC 1.2.1.41). Catalysed by glutamate-5-semialdehyde dehydrogenase: QQS42_09140.
(3) L-Glutamate 5-semialdehyde <=> (S)-1-Pyrroline-5-carboxylate. L-Glutamate 5-semialdehyde <=> (S)-1-Pyrroline-5-carboxylate + H2O (R03314). Non-enzymatic.
(4) (S)-1-Pyrroline-5-carboxylate <=> L-Proline. L-Proline + NADP+ <=> (S)-1-Pyrroline-5-carboxylate + NADPH + H+ (R01251, EC 1.5.1.2). Catalysed by pyrroline-5-carboxylate reductase: proC (QQS42_12570).

Reaction sequence 39:
(1) alpha-D-Glucose <=> alpha-D-Glucose 6-phosphate. Reaction R02189 (QQS42_13665), as in step 1 of reaction sequence 6.
(2) alpha-D-Glucose 6-phosphate <=> D-Glucose 1-phosphate. D-Glucose 1-phosphate <=> alpha-D-Glucose 6-phosphate (R00959, EC 5.4.2.2). Catalysed by phosphoglucomutase: pgm (QQS42_00280).
(3) D-Glucose 1-phosphate <=> UDP-glucose. UTP + D-Glucose 1-phosphate <=> Diphosphate + UDP-glucose (R00289, EC 2.7.7.9). Catalysed by UTP--glucose-1-phosphate uridylyltransferase: galU (QQS42_07380).

Reaction sequence 40:
(1) Nitrate <=> Nitrite. Nitrite + Acceptor + H2O <=> Nitrate + Reduced acceptor (R00798, EC 1.7.99.-). Catalysed by assimilatory nitrate reductase electron transfer subunit: QQS42_14785; nitrate reductase / nitrite oxidoreductase, alpha subunit: QQS42_02290; nitrate reductase / nitrite oxidoreductase, beta subunit: narH (QQS42_02285); assimilatory nitrate reductase catalytic subunit: QQS42_14780; nitrate reductase gamma subunit: narI (QQS42_02275). Alternatively: Nitrate + Hydroquinone <=> Nitrite + Quinone + H2O (R09497, EC 1.7.5.1). Catalysed by nitrate reductase / nitrite oxidoreductase, alpha subunit: QQS42_02290; nitrate reductase / nitrite oxidoreductase, beta subunit: narH; nitrate reductase gamma subunit: narI.
(2) Nitrite <=> Ammonia. Ammonia + 3 NAD+ + 2 H2O <=> Nitrite + 3 NADH + 3 H+ (R00787, EC 1.7.1.15). Catalysed by nitrite reductase (NADH) large subunit: nirB (QQS42_14800); nitrite reductase (NADH) small subunit: nirD (QQS42_14795).

Reaction sequence 41:
(1) Carbamoyl phosphate + L-Ornithine <=> L-Citrulline. Carbamoyl phosphate + L-Ornithine <=> Orthophosphate + L-Citrulline (R01398, EC 2.1.3.3). Catalysed by ornithine carbamoyltransferase: argF (QQS42_05715).
(2) L-Citrulline + L-Aspartate <=> N-(L-Arginino)succinate. ATP + L-Citrulline + L-Aspartate <=> AMP + Diphosphate + N-(L-Arginino)succinate (R01954, EC 6.3.4.5). Catalysed by argininosuccinate synthase: argG (QQS42_10345).
(3) N-(L-Arginino)succinate <=> L-Arginine + Fumarate. N-(L-Arginino)succinate <=> Fumarate + L-Arginine (R01086, EC 4.3.2.1). Catalysed by argininosuccinate lyase: argH (QQS42_05735).

Reaction sequence 42:
(1) L-Histidine <=> D-Histidine (R12313, EC 5.1.1.24). Catalysed by histidine racemase: QQS42_05440.
(2) D-Histidine <=> (2S)-2-Amino-4-{[(1R)-1-carboxy-2-(1H-imidazol-4-yl)ethyl]amino}butanoate. S-Adenosyl-L-methionine + D-Histidine <=> (2S)-2-Amino-4-{[(1R)-1-carboxy-2-(1H-imidazol-4-yl)ethyl]amino}butanoate + 5'-Methylthioadenosine (R12341, EC 2.5.1.152). Catalysed by histidine 2-aminobutanoyltransferase: QQS42_05445.

This pathway is Metabolic pathways - Glutamicibacter nicotianae.
KEGG pathway gnc01100
